A KEGG organism pathway
Organism: Thunnus thynnus (Atlantic bluefin tuna) (Eukaryotes > Animals > Fishes > other Teleostei) (part 11 of 12)
Derived from the reference map by orthology, which does not show that the pathway is active here.

Further reactions
  Prostaglandin H2 <=> Prostaglandin G2. Prostaglandin H2 + Acceptor + H2O <=> Prostaglandin G2 + Reduced acceptor (R00073, EC 1.14.99.1). Catalysed by prostaglandin-endoperoxide synthase 1: pdcl (137171309), ptgs1 (137201226); prostaglandin-endoperoxide synthase 2: ptgs2b (137187522).
  Prostaglandin G2 <=> Arachidonate. Arachidonate + 2 Oxygen <=> Prostaglandin G2 (R01590, EC 1.14.99.1). Catalysed by prostaglandin-endoperoxide synthase 1: pdcl, ptgs1; prostaglandin-endoperoxide synthase 2: ptgs2b.
  Arachidonate <=> Phosphatidylcholine. Phosphatidylcholine + H2O <=> 1-Acyl-sn-glycero-3-phosphocholine + Arachidonate (R01317, EC 3.1.1.4). Catalysed by secretory phospholipase A2: pla2g10, pla2g12a; phospholipase B1, membrane-associated: 137169154, si:dkey-177p2.18, plb1; cytosolic phospholipase A2: pla2g4ab, 137201132; calcium-independent phospholipase A2: pla2g6.
  Prostaglandin H2 <=> Prostaglandin I2 (R02267, EC 5.3.99.4). Catalysed by prostacyclin synthase: ptgis (137181429), 137181585.
  Prostaglandin D2 <=> Prostaglandin H2. Prostaglandin H2 <=> Prostaglandin D2 (R02266, EC 5.3.99.2). Catalysed by prostaglandin-H2 D-isomerase: zgc:153704 (137195536).
  Thromboxane A2 <=> Prostaglandin H2. Prostaglandin H2 <=> Thromboxane A2 (R02268, EC 5.3.99.5). Catalysed by thromboxane-A synthase: tbxas1 (137182745).
  Nicotinamide-beta-riboside <=> Nicotinamide. Nicotinamide-beta-riboside + Orthophosphate <=> Nicotinamide + alpha-D-Ribose 1-phosphate (R02294, EC 2.4.2.1). Catalysed by purine-nucleoside phosphorylase: pnp5a, pnp4a, pnp6, pnp4b, pnp5b.
  Nicotinamide-beta-riboside <=> Nicotinamide D-ribonucleotide. Nicotinamide D-ribonucleotide + H2O <=> Nicotinamide-beta-riboside + Orthophosphate (R02323, EC 3.1.3.5). Catalysed by 5'-nucleotidase: nt5c2l1, nt5c2b, nt5c1aa; 5'-nucleotidase: 137169102.
  Nicotinamide D-ribonucleotide <=> NAD+. NAD+ + H2O <=> AMP + Nicotinamide D-ribonucleotide (R00103, EC 3.6.1.22, 3.6.1.9). Catalysed by ectonucleotide pyrophosphatase/phosphodiesterase family member 1/3: enpp1, 137198198; NAD+ diphosphatase: nudt12.
  Nicotinamide D-ribonucleotide <=> NAD+. ATP + Nicotinamide D-ribonucleotide <=> Diphosphate + NAD+ (R00137, EC 2.7.7.1, 2.7.7.18). Catalysed by nicotinamide mononucleotide adenylyltransferase: nmnat1, nmnat2.
  Nicotinamide D-ribonucleotide <=> Nicotinamide. Nicotinamide D-ribonucleotide + Diphosphate <=> Nicotinamide + 5-Phospho-alpha-D-ribose 1-diphosphate (R01271, EC 2.4.2.12). Catalysed by nicotinamide phosphoribosyltransferase: nampt1 (137176278), nampt2 (137182181).
  Nicotinamide-beta-riboside <=> Nicotinamide D-ribonucleotide. ATP + Nicotinamide-beta-riboside <=> ADP + Nicotinamide D-ribonucleotide (R02324, EC 2.7.1.22). Catalysed by nicotinamide/nicotinate riboside kinase: mibp2, mibp, 137194438, nmrk1.
  Bilirubin <=> Bilirubin beta-diglucuronide. 2 UDP-glucuronate + Bilirubin <=> 2 UDP + Bilirubin beta-diglucuronide (R02389, EC 2.4.1.17). Catalysed by glucuronosyltransferase: 137168594, 137168699, 137172151, ugt5g1, 137192466, ugt5d1, 137201129.
  Bilirubin <=> Biliverdin. Bilirubin + NAD+ <=> Biliverdin + NADH + H+ (R02391, EC 1.3.1.24). Catalysed by biliverdin reductase: blvra (137193567).
  Bilirubin <=> Biliverdin. Bilirubin + NADP+ <=> Biliverdin + NADPH + H+ (R02393, EC 1.3.1.24). Catalysed by biliverdin reductase: blvra.
  Cysteamine <=> Hypotaurine. Cysteamine + Oxygen <=> Hypotaurine (R02467, EC 1.13.11.19). Catalysed by cysteamine dioxygenase: adoa (137172122), adob (137197409).
  Deoxycytidine <=> Deoxyuridine. Deoxycytidine + H2O <=> Deoxyuridine + Ammonia (R02485, EC 3.5.4.5). Catalysed by cytidine deaminase: zgc:103586.
  Deoxyuridine <=> dUMP. ATP + Deoxyuridine <=> ADP + dUMP (R02099, EC 2.7.1.21). Catalysed by thymidine kinase: tk1, tk2.
  Deoxyuridine <=> dUMP. dUMP + H2O <=> Deoxyuridine + Orthophosphate (R02102, EC 3.1.3.5, 3.1.3.89). Catalysed by 5'-nucleotidase: nt5c2l1, nt5c2b, nt5c1aa; 5'-deoxynucleotidase: hddc2; 5'-nucleotidase: 137169102.
  Deoxyuridine <=> Uracil. Deoxyuridine + Orthophosphate <=> Uracil + 2-Deoxy-D-ribose 1-phosphate (R02484, EC 2.4.2.3, 2.4.2.4, 2.4.2.1). Catalysed by uridine phosphorylase: upp1, upp2; thymidine phosphorylase: tymp; purine-nucleoside phosphorylase: pnp5a, pnp4a, pnp6, pnp4b, pnp5b.
  (R)-Lactaldehyde <=> Methylglyoxal. (R)-Lactaldehyde + NAD+ <=> Methylglyoxal + NADH + H+ (R02527, EC 1.1.1.79). Catalysed by glyoxylate/hydroxypyruvate reductase: grhprb, grhpra.
  (R)-S-Lactoylglutathione <=> Methylglyoxal. (R)-S-Lactoylglutathione <=> Glutathione + Methylglyoxal (R02530, EC 4.4.1.5). Catalysed by lactoylglutathione lyase: 137169864, glo1 (137186997).
  Prostaglandin E2 <=> Prostaglandin H2. Prostaglandin H2 <=> Prostaglandin E2 (R02265, EC 5.3.99.3). Catalysed by microsomal prostaglandin-E synthase 2: ptgesl (137169468); cytosolic prostaglandin-E synthase: ptges3a (137184444).
  N-Trimethyl-2-aminoethylphosphonate <=> CMP-N-trimethyl-2-aminoethylphosphonate. CTP + N-Trimethyl-2-aminoethylphosphonate <=> Diphosphate + CMP-N-trimethyl-2-aminoethylphosphonate (R02590, EC 2.7.7.15). Catalysed by choline-phosphate cytidylyltransferase: pcyt1ba, pcyt1aa, pcyt1bb.
  CMP-N-trimethyl-2-aminoethylphosphonate <=> Diacylglyceryl-N-trimethyl-2-aminoethylphosphonate. CMP-N-trimethyl-2-aminoethylphosphonate + 1,2-Diacyl-sn-glycerol <=> CMP + Diacylglyceryl-N-trimethyl-2-aminoethylphosphonate (R04922, EC 2.7.8.2). Catalysed by choline/ethanolamine phosphotransferase: cept1b.
  beta-D-Fructose 2,6-bisphosphate <=> beta-D-Fructose 6-phosphate. beta-D-Fructose 2,6-bisphosphate + H2O <=> beta-D-Fructose 6-phosphate + Orthophosphate (R02731, EC 3.1.3.46). Catalysed by 6-phosphofructo-2-kinase / fructose-2,6-biphosphatase 3: pfkfb3 (137175646); fructose-2,6-bisphosphatase: tigarb (137175511).
  beta-D-Fructose 6-phosphate <=> alpha-D-Glucose 6-phosphate. alpha-D-Glucose 6-phosphate <=> beta-D-Fructose 6-phosphate (R02740, EC 5.3.1.9). Catalysed by glucose-6-phosphate isomerase: gpia, gpib.
  2-Deoxy-D-ribose 1-phosphate <=> 2-Deoxy-D-ribose 5-phosphate (R02749, EC 5.4.2.7). Catalysed by phosphoglucomutase / phosphopentomutase: pgm2.
  2-Deoxy-D-ribose 5-phosphate <=> D-Glyceraldehyde 3-phosphate. 2-Deoxy-D-ribose 5-phosphate <=> D-Glyceraldehyde 3-phosphate + Acetaldehyde (R01066, EC 4.1.2.4). Catalysed by deoxyribose-phosphate aldolase: dera (137175547).
  2-Deoxy-D-ribose 5-phosphate <=> Deoxyribose. 2-Deoxy-D-ribose 5-phosphate + ADP <=> Deoxyribose + ATP (R02750, EC 2.7.1.15). Catalysed by ribokinase: rbks.
  3-Oxoacyl-[acyl-carrier protein] <=> (3R)-3-Hydroxyacyl-[acyl-carrier protein]. (3R)-3-Hydroxyacyl-[acyl-carrier protein] + NADP+ <=> 3-Oxoacyl-[acyl-carrier protein] + NADPH + H+ (R02767, EC 1.1.1.-). Catalysed by carbonyl reductase 4 / 3-oxoacyl-[acyl-carrier protein] reductase beta subunit: cbr4.
  (3R)-3-Hydroxyacyl-[acyl-carrier protein] <=> trans-2,3-Dehydroacyl-[acyl-carrier protein]. (3R)-3-Hydroxyacyl-[acyl-carrier protein] <=> trans-2,3-Dehydroacyl-[acyl-carrier protein] + H2O (R10208, EC 4.2.1.-). Catalysed by 3-hydroxyacyl-thioester dehydratase, animal type: 137181057.
  P1,P4-Bis(5'-xanthosyl) tetraphosphate <=> XTP. P1,P4-Bis(5'-xanthosyl) tetraphosphate + H2O <=> XTP + Xanthosine 5'-phosphate (R02805, EC 3.6.1.17). Catalysed by bis(5'-nucleosidyl)-tetraphosphatase: nudt2.
  XTP <=> Xanthosine 5'-phosphate. XTP + H2O <=> Xanthosine 5'-phosphate + Diphosphate (R02720, EC 3.6.1.66). Catalysed by XTP/dITP diphosphohydrolase: itpa.
  21-Deoxycortisol <=> Cortisol. 21-Deoxycortisol + [Reduced NADPH---hemoprotein reductase] + Oxygen <=> Cortisol + [Oxidized NADPH---hemoprotein reductase] + H2O (R02838, EC 1.14.14.16). Catalysed by steroid 21-monooxygenase: cyp21a2.
  5-Hydroxyindoleacetaldehyde <=> Serotonin. Serotonin + H2O + Oxygen <=> 5-Hydroxyindoleacetaldehyde + Ammonia + Hydrogen peroxide (R02908, EC 1.4.3.4). Catalysed by monoamine oxidase: si:ch211-127i16.2, maoa.
  Pantetheine <=> Pantetheine 4'-phosphate. ATP + Pantetheine <=> ADP + Pantetheine 4'-phosphate (R02971, EC 2.7.1.33). Catalysed by type II pantothenate kinase: pank1a, pank2.
  Leukotriene B4 <=> Leukotriene A4. Leukotriene A4 + H2O <=> Leukotriene B4 (R03057, EC 3.3.2.6). Catalysed by leukotriene-A4 hydrolase: lta4h (137175568).
  Leukotriene A4 <=> 5(S)-HPETE. 5(S)-HPETE <=> Leukotriene A4 + H2O (R03058, EC 1.13.11.34). Catalysed by arachidonate 5-lipoxygenase: alox5a (137197046).
  5(S)-HPETE <=> Arachidonate. Arachidonate + Oxygen <=> 5(S)-HPETE (R01595, EC 1.13.11.34). Catalysed by arachidonate 5-lipoxygenase: alox5a.
  Leukotriene C4 <=> Leukotriene A4. Leukotriene A4 + Glutathione <=> Leukotriene C4 (R03059, EC 4.4.1.20). Catalysed by leukotriene-C4 synthase: ltc4s (137188629).
  3-Mercaptolactate <=> Mercaptopyruvate. 3-Mercaptolactate + NAD+ <=> Mercaptopyruvate + NADH + H+ (R03104, EC 1.1.1.27). Catalysed by L-lactate dehydrogenase: ldhba, ldha, ldhbb.
  N-Formyl-L-aspartate <=> L-Aspartate. N-Formyl-L-aspartate + H2O <=> Formate + L-Aspartate (R00526, EC 3.5.1.15). Catalysed by aspartoacylase: aspa.
  4-Trimethylammoniobutanal <=> 4-Trimethylammoniobutanoate. 4-Trimethylammoniobutanal + NAD+ + H2O <=> 4-Trimethylammoniobutanoate + NADH + H+ (R03283, EC 1.2.1.3, 1.2.1.47). Catalysed by aldehyde dehydrogenase (NAD+): aldh16a1, 137185612, 137185613, 137192016, aldh3a2b; aldehyde dehydrogenase family 9 member A1: aldh9a1a.1, aldh9a1b; aldehyde dehydrogenase family 7 member A1: aldh7a1.
  Pseudouridine <=> Pseudouridine 5'-phosphate. ATP + Pseudouridine <=> ADP + Pseudouridine 5'-phosphate (R03315, EC 2.7.1.83). Catalysed by pseudouridylate synthase / pseudouridine kinase: zgc:136858.
  D-myo-Inositol 1,3-bisphosphate <=> Inositol 1-phosphate. D-myo-Inositol 1,3-bisphosphate + H2O <=> Inositol 1-phosphate + Orthophosphate (R03330, EC 3.1.3.64). Catalysed by myotubularin: mtm1.
  Protein lysine <=> Procollagen 5-hydroxy-L-lysine. Protein lysine + 2-Oxoglutarate + Oxygen <=> Procollagen 5-hydroxy-L-lysine + Succinate + CO2 (R03376, EC 1.14.11.4). Catalysed by procollagen-lysine,2-oxoglutarate 5-dioxygenase 1: plod1a (137183977); procollagen-lysine,2-oxoglutarate 5-dioxygenase 2: plod2 (137173739); lysyl hydroxylase/galactosyltransferase/glucosyltransferase: plod3 (137174882).
  Procollagen 5-hydroxy-L-lysine <=> 5-(D-Galactosyloxy)-L-lysine-procollagen. UDP-alpha-D-galactose + Procollagen 5-hydroxy-L-lysine <=> UDP + 5-(D-Galactosyloxy)-L-lysine-procollagen (R03380, EC 2.4.1.50). Catalysed by collagen beta-1,O-galactosyltransferase: cercam (137170724), 137176493, colgalt2b (137187926), 137193400, colgalt1a (137200817); lysyl hydroxylase/galactosyltransferase/glucosyltransferase: plod3.
  L-Hydroxylysine <=> 5-Phosphooxy-L-lysine. GTP + L-Hydroxylysine <=> GDP + 5-Phosphooxy-L-lysine (R03378, EC 2.7.1.81). Catalysed by hydroxylysine kinase: hykk.2 (137187671).
  5-Phosphooxy-L-lysine <=> L-2-Aminoadipate 6-semialdehyde. 5-Phosphooxy-L-lysine + H2O <=> L-2-Aminoadipate 6-semialdehyde + Ammonia + Orthophosphate (R10270, EC 4.2.3.134). Catalysed by 5-phosphonooxy-L-lysine phospho-lyase: phykpl (137189290).
  1-(1-Alkenyl)-sn-glycero-3-phosphoethanolamine <=> sn-Glycero-3-phosphoethanolamine. 1-(1-Alkenyl)-sn-glycero-3-phosphoethanolamine + H2O <=> Aldehyde + sn-Glycero-3-phosphoethanolamine (R03415, EC 3.3.2.2). Catalysed by alkenylglycerophosphocholine hydrolase: tmem86a (137182804), tmem86b (137200920).
  N6,N6,N6-Trimethyl-L-lysine <=> (3S)-3-Hydroxy-N6,N6,N6-trimethyl-L-lysine. N6,N6,N6-Trimethyl-L-lysine + 2-Oxoglutarate + Oxygen <=> (3S)-3-Hydroxy-N6,N6,N6-trimethyl-L-lysine + Succinate + CO2 (R03451, EC 1.14.11.8). Catalysed by trimethyllysine dioxygenase: tmlhe (137195342).
  1D-myo-Inositol 3,4,5,6-tetrakisphosphate <=> 1D-myo-Inositol 1,3,4,5,6-pentakisphosphate. ATP + 1D-myo-Inositol 3,4,5,6-tetrakisphosphate <=> ADP + 1D-myo-Inositol 1,3,4,5,6-pentakisphosphate (R03479, EC 2.7.1.134). Catalysed by inositol-1,3,4-trisphosphate 5/6-kinase / inositol-tetrakisphosphate 1-kinase: 137185742, itpk1b.
  Phylloquinone <=> Vitamin K1 epoxide. Phylloquinone + Oxidized dithiothreitol + H2O <=> Vitamin K1 epoxide + Dithiothreitol (R03511, EC 1.17.4.4). Catalysed by vitamin-K-epoxide reductase (warfarin-sensitive): vkorc1 (137171643), vkorc1l1 (137195279).
  Vitamin K1 epoxide <=> Phylloquinol. Gla protein + Vitamin K1 epoxide + H2O <=> Gla protein precursor + Phylloquinol + CO2 + Oxygen (R05144, EC 4.1.1.90). Catalysed by vitamin K-dependent gamma-carboxylase: ggcx (137170367).
  2-Hydroxyglutarate <=> 2-Oxoglutarate. 2-Hydroxyglutarate + FAD <=> 2-Oxoglutarate + FADH2 (R03534, EC 1.1.99.2). Catalysed by 2-hydroxyglutarate dehydrogenase: l2hgdh (137199297).
  Carbamate <=> Carbamoyl phosphate. ATP + Carbamate <=> ADP + Carbamoyl phosphate (R01395, EC 6.3.5.5). Catalysed by carbamoyl-phosphate synthase / aspartate carbamoyltransferase / dihydroorotase: cad.
  L-Selenocysteine <=> L-Alanine + Hydrogen selenide. L-Selenocysteine + Reduced acceptor <=> Hydrogen selenide + L-Alanine + Acceptor (R03599, EC 4.4.1.16). Catalysed by selenocysteine lyase: scly (137188258).
  Hydrogen selenide <=> Selenophosphoric acid. ATP + Hydrogen selenide + H2O <=> AMP + Selenophosphoric acid + Orthophosphate (R03595, EC 2.7.9.3). Catalysed by selenide, water dikinase: sephs1 (137182920), sephs3 (137184055).
  Selenophosphoric acid <=> L-Selenocysteinyl-tRNA(Sec). O-Phosphoseryl-tRNA(Sec) + Selenophosphoric acid + H2O <=> L-Selenocysteinyl-tRNA(Sec) + 2 Orthophosphate (R08224, EC 2.9.1.2). Catalysed by O-phospho-L-seryl-tRNASec:L-selenocysteinyl-tRNA synthase: sepsecs (137174227).
  Linoleate <=> Phosphatidylcholine. Phosphatidylcholine + H2O <=> 1-Acyl-sn-glycero-3-phosphocholine + Linoleate (R07064, EC 3.1.1.4). Catalysed by secretory phospholipase A2: pla2g10, pla2g12a; phospholipase B1, membrane-associated: 137169154, si:dkey-177p2.18, plb1; cytosolic phospholipase A2: pla2g4ab, 137201132; calcium-independent phospholipase A2: pla2g6.
  Glutaminyl-tRNA <=> L-Glutamine. ATP + L-Glutamine + tRNA(Gln) <=> AMP + Diphosphate + Glutaminyl-tRNA (R03652, EC 6.1.1.18). Catalysed by glutaminyl-tRNA synthetase: qars1 (137184687).
  L-Dopachrome <=> 5,6-Dihydroxyindole-2-carboxylate (R03673, EC 5.3.3.12). Catalysed by dopachrome tautomerase: dct (137192745).
  5,6-Dihydroxyindole-2-carboxylate <=> 5,6-Indolequinone-2-carboxylic acid. 2 5,6-Dihydroxyindole-2-carboxylate + Oxygen <=> 2 5,6-Indolequinone-2-carboxylic acid + 2 H2O (R08965, EC 1.14.18.-). Catalysed by tyrosinase-related protein 1: tyrp1b (137173613), 137174441.
  5,6-Dihydroxyindole <=> Indole-5,6-quinone. 2 5,6-Dihydroxyindole + Oxygen <=> 2 Indole-5,6-quinone + 2 H2O (R04884, EC 1.14.18.1). Catalysed by tyrosinase: tyr, 137195646.
  2-Dehydro-3-deoxy-L-fuconate <=> L-Fuconate. L-Fuconate <=> 2-Dehydro-3-deoxy-L-fuconate + H2O (R03688, EC 4.2.1.68). Catalysed by L-fuconate dehydratase: enosf1 (137172876).
  Aminoacetone <=> Methylglyoxal. Aminoacetone + H2O + Oxygen <=> Methylglyoxal + Ammonia + Hydrogen peroxide (R02529, EC 1.4.3.21, 1.4.3.4). Catalysed by monoamine oxidase: si:ch211-127i16.2, maoa; primary-amine oxidase: 137168403, aoc2.
  Linoleoyl-CoA <=> gamma-Linolenoyl-CoA. Linoleoyl-CoA + 2 Ferrocytochrome b5 + Oxygen + 2 H+ <=> gamma-Linolenoyl-CoA + 2 Ferricytochrome b5 + 2 H2O (R03814, EC 1.14.19.3). Catalysed by acyl-CoA 6-desaturase (Delta-6 desaturase): fads2 (137183126).
  Phylloquinone <=> Phylloquinol. Phylloquinone + NADH + H+ <=> Phylloquinol + NAD+ (R03816, EC 1.6.5.2). Catalysed by NAD(P)H dehydrogenase (quinone): 137192785, nqo1.
  Protein lysine <=> Protein N6-methyl-L-lysine. Protein lysine + S-Adenosyl-L-methionine <=> Protein N6-methyl-L-lysine + S-Adenosyl-L-homocysteine (R03875, EC 2.1.1.354, 2.1.1.355, 2.1.1.356, 2.1.1.357, 2.1.1.359, 2.1.1.360, 2.1.1.361, 2.1.1.364, 2.1.1.367, 2.1.1.370, 2.1.1.371, 2.1.1.60). Catalysed by [histone H3]-lysine9 N-methyltransferase (ecotropic virus integration site 1 protein): mecom (137185914); [histone H3]-lysine4 N-trimethyltransferase ASH1L: 137191373, ash1l (137198741); [histone H3]-lysine4 N-trimethyltransferase MLL1: kmt2a (137186060); [histone H3]-lysine4 N-trimethyltransferase MLL3: kmt2cb (137194228); [histone H3]-lysine4 N-trimethyltransferase MLL5: kmt2e (137175647); [histone H3]-lysine9 N-trimethyltransferase SUV39H: 137183929; [histone H3]-lysine9 N-trimethyltransferase EHMT: ehmt1b (137171097), ehmt1a (137190990), ehmt2 (137198687); [histone H3]-lysine4 N-trimethyltransferase SETD1: setd1ba (137171354), setd1a (137200908); [histone H3]-lysine36 N-trimethyltransferase: setd2 (137191515); [histone H3]-lysine36 N-dimethyltransferase NSD2: nsd2 (137199832); [histone H3]-lysine4 N-dimethyltransferase / [histone H3]-lysine27 N-dimethyltransferase: nsd3 (137199755); [histone H3]-lysine4/36 N-trimethyltransferase SMYD: 137169723, smyd1a (137170298), smyd2a (137184474), smyd3 (137184614), smyd1b (137199067); [histone H3]-lysine79 N-trimethyltransferase: dot1l (137187943); [histone H4]-lysine20 N-methyltransferase SETD8: kmt5aa (137171077), kmt5ab (137197472); [histone H3]-lysine27 N-trimethyltransferase EZH2: ezh2 (137173597); [histone H3]-lysine4 N-methyltransferase: setd7 (137188955); [histone H3]-lysine9 N-trimethyltransferase PRDM2: prdm2b (137181356), prdm2a (137184310); [histone H3]-lysine36 N-dimethyltransferase SETMAR: setmar (137182031); [histone H3]-lysine4 N-trimethyltransferase MLL4: kmt2bb (137191605), kmt2ba (137198784); [histone H3]-lysine36 N-dimethyltransferase NSD1: nsd1a (137189270), nsd1b (137195916); [histone H3]-lysine27 N-trimethyltransferase EZH1: ezh1 (137168503); calmodulin-lysine N-methyltransferase: camkmt (137197253); [histone H4]-lysine20 N-methyltransferase PRDM6: prdm6 (137169817); [histone H3]-lysine4 N-trimethyltransferase PRDM7/9: prdm9 (137171576); [histone H3]-lysine9 N-methyltransferase: prdm16 (137184301).
  Protein N6-methyl-L-lysine <=> Protein N6,N6-dimethyl-L-lysine. S-Adenosyl-L-methionine + Protein N6-methyl-L-lysine <=> S-Adenosyl-L-homocysteine + Protein N6,N6-dimethyl-L-lysine (R04866, EC 2.1.1.354, 2.1.1.355, 2.1.1.356, 2.1.1.357, 2.1.1.359, 2.1.1.360, 2.1.1.362, 2.1.1.370, 2.1.1.371, 2.1.1.60). Catalysed by [histone H3]-lysine4 N-trimethyltransferase ASH1L: 137191373, ash1l; [histone H3]-lysine4 N-trimethyltransferase MLL1: kmt2a; [histone H3]-lysine4 N-trimethyltransferase MLL3: kmt2cb; [histone H3]-lysine4 N-trimethyltransferase MLL5: kmt2e; [histone H3]-lysine9 N-trimethyltransferase SUV39H: 137183929; [histone H3]-lysine9 N-trimethyltransferase EHMT: ehmt1b, ehmt1a, ehmt2; [histone H3]-lysine4 N-trimethyltransferase SETD1: setd1ba, setd1a; [histone H3]-lysine36 N-trimethyltransferase: setd2; [histone H3]-lysine36 N-dimethyltransferase NSD2: nsd2; [histone H3]-lysine4 N-dimethyltransferase / [histone H3]-lysine27 N-dimethyltransferase: nsd3; [histone H3]-lysine4/36 N-trimethyltransferase SMYD: 137169723, smyd1a, smyd2a, smyd3, smyd1b; [histone H3]-lysine79 N-trimethyltransferase: dot1l; [histone H4]-N-methyl-L-lysine20 N-methyltransferase: kmt5b (137192757); [histone H3]-lysine27 N-trimethyltransferase EZH2: ezh2; [histone H3]-lysine9 N-trimethyltransferase PRDM2: prdm2b, prdm2a; [histone H3]-lysine36 N-dimethyltransferase SETMAR: setmar; [histone H3]-lysine4 N-trimethyltransferase MLL4: kmt2bb, kmt2ba; [histone H3]-lysine36 N-dimethyltransferase NSD1: nsd1a, nsd1b; [histone H3]-lysine27 N-trimethyltransferase EZH1: ezh1; calmodulin-lysine N-methyltransferase: camkmt; [histone H3]-lysine4 N-trimethyltransferase PRDM7/9: prdm9.
  Protein N6,N6-dimethyl-L-lysine <=> Protein N6,N6,N6-trimethyl-L-lysine. S-Adenosyl-L-methionine + Protein N6,N6-dimethyl-L-lysine <=> S-Adenosyl-L-homocysteine + Protein N6,N6,N6-trimethyl-L-lysine (R04867, EC 2.1.1.354, 2.1.1.355, 2.1.1.356, 2.1.1.359, 2.1.1.360, 2.1.1.366, 2.1.1.60). Catalysed by [histone H3]-lysine4 N-trimethyltransferase ASH1L: 137191373, ash1l; [histone H3]-lysine4 N-trimethyltransferase MLL1: kmt2a; [histone H3]-lysine4 N-trimethyltransferase MLL3: kmt2cb; [histone H3]-lysine4 N-trimethyltransferase MLL5: kmt2e; [histone H3]-lysine9 N-trimethyltransferase SUV39H: 137183929; [histone H3]-lysine9 N-trimethyltransferase EHMT: ehmt1b, ehmt1a, ehmt2; [histone H3]-N6,N6-dimethyl-lysine9 N-methyltransferase: setdb1b (137191359); [histone H3]-lysine4 N-trimethyltransferase SETD1: setd1ba, setd1a; [histone H3]-lysine36 N-trimethyltransferase: setd2; [histone H3]-lysine36 N-dimethyltransferase NSD2: nsd2; [histone H3]-lysine4 N-dimethyltransferase / [histone H3]-lysine27 N-dimethyltransferase: nsd3; [histone H3]-lysine4/36 N-trimethyltransferase SMYD: 137169723, smyd1a, smyd2a, smyd3, smyd1b; [histone H3]-lysine79 N-trimethyltransferase: dot1l; [histone H3]-lysine27 N-trimethyltransferase EZH2: ezh2; [histone H3]-lysine9 N-trimethyltransferase PRDM2: prdm2b, prdm2a; [histone H3]-lysine4 N-trimethyltransferase MLL4: kmt2bb, kmt2ba; [histone H3]-lysine36 N-dimethyltransferase NSD1: nsd1a, nsd1b; [histone H3]-lysine27 N-trimethyltransferase EZH1: ezh1; calmodulin-lysine N-methyltransferase: camkmt; [histone H3]-lysine4 N-trimethyltransferase PRDM7/9: prdm9.
  Glutaminyl-tRNA <=> L-Glutamyl-tRNA(Gln). Glutaminyl-tRNA + L-Glutamate + Orthophosphate + ADP <=> L-Glutamyl-tRNA(Gln) + L-Glutamine + ATP + H2O (R03905, EC 6.3.5.7). Catalysed by aspartyl-tRNA(Asn)/glutamyl-tRNA(Gln) amidotransferase subunit B: gatb (137179917); aspartyl-tRNA(Asn)/glutamyl-tRNA(Gln) amidotransferase subunit C: gatc (137196770).
  Chondroitin <=> Dermatan (R04104, EC 5.1.3.19). Catalysed by chondroitin-glucuronate 5-epimerase: dse (137169764), 137173263.
  3-Hydroxyisovaleryl-CoA <=> 3-Methylcrotonyl-CoA. 3-Hydroxyisovaleryl-CoA <=> 3-Methylcrotonyl-CoA + H2O (R04137, EC 4.2.1.17). Catalysed by enoyl-CoA hydratase: echs1; enoyl-CoA hydratase / 3-hydroxyacyl-CoA dehydrogenase / 3,2-trans-enoyl-CoA isomerase: ehhadh; enoyl-CoA hydratase / long-chain 3-hydroxyacyl-CoA dehydrogenase: hadhab.
  2-Acyl-1-alkyl-sn-glycero-3-phosphate <=> 1-Alkyl-2-acylglycerol. 2-Acyl-1-alkyl-sn-glycero-3-phosphate + H2O <=> 1-Alkyl-2-acylglycerol + Orthophosphate (R04162, EC 3.1.3.4). Catalysed by phospholipid phosphatase: plpp1a, 137176603, plpp2b, plpp3, 137193818, 137199173, plpp2a, ppap2d.
  Globoside <=> alpha-D-Galactosyl-(1->4)-beta-D-galactosyl-(1->4)-beta-D-glucosyl-(1<->1)-ceramide. alpha-D-Galactosyl-(1->4)-beta-D-galactosyl-(1->4)-beta-D-glucosyl-(1<->1)-ceramide + N-Acetyl-D-galactosamine <=> Globoside + H2O (R04184, EC 3.2.1.52). Catalysed by hexosaminidase: hexb, hexa.
  alpha-D-Galactosyl-(1->4)-beta-D-galactosyl-(1->4)-beta-D-glucosyl-(1<->1)-ceramide <=> Lactosylceramide. alpha-D-Galactosyl-(1->4)-beta-D-galactosyl-(1->4)-beta-D-glucosyl-(1<->1)-ceramide + H2O <=> D-Galactose + Lactosylceramide (R03618, EC 3.2.1.22). Catalysed by alpha-galactosidase: gla.
  (2S,3S)-3-Hydroxy-2-methylbutanoyl-CoA <=> 2-Methylacetoacetyl-CoA. (2S,3S)-3-Hydroxy-2-methylbutanoyl-CoA + NAD+ <=> 2-Methylacetoacetyl-CoA + NADH + H+ (R04203, EC 1.1.1.178, 1.1.1.35). Catalysed by 3-hydroxyacyl-CoA dehydrogenase: hadh; enoyl-CoA hydratase / 3-hydroxyacyl-CoA dehydrogenase / 3,2-trans-enoyl-CoA isomerase: ehhadh; 3-hydroxyacyl-CoA dehydrogenase / 3-hydroxy-2-methylbutyryl-CoA dehydrogenase: hsd17b10 (137185071).
  (2S,3S)-3-Hydroxy-2-methylbutanoyl-CoA <=> 2-Methylbut-2-enoyl-CoA. (2S,3S)-3-Hydroxy-2-methylbutanoyl-CoA <=> 2-Methylbut-2-enoyl-CoA + H2O (R04204, EC 4.2.1.17). Catalysed by enoyl-CoA hydratase: echs1; enoyl-CoA hydratase / 3-hydroxyacyl-CoA dehydrogenase / 3,2-trans-enoyl-CoA isomerase: ehhadh; enoyl-CoA hydratase / long-chain 3-hydroxyacyl-CoA dehydrogenase: hadhab.
  2-Methylbut-2-enoyl-CoA <=> (S)-2-Methylbutanoyl-CoA. (S)-2-Methylbutanoyl-CoA + Acceptor <=> 2-Methylbut-2-enoyl-CoA + Reduced acceptor (R03172, EC 1.3.8.1, 1.3.8.5, 1.3.8.7). Catalysed by butyryl-CoA dehydrogenase: acads; acyl-CoA dehydrogenase: acadm; short-chain 2-methylacyl-CoA dehydrogenase: acadsb.
  2-Aminoethylphosphonate <=> CMP-2-aminoethylphosphonate. CTP + 2-Aminoethylphosphonate <=> Diphosphate + CMP-2-aminoethylphosphonate (R04247, EC 2.7.7.14). Catalysed by ethanolamine-phosphate cytidylyltransferase: 137168128, pcyt2.
  CMP-2-aminoethylphosphonate <=> Diacylglyceryl-2-aminoethylphosphonate. CMP-2-aminoethylphosphonate + 1,2-Diacyl-sn-glycerol <=> CMP + Diacylglyceryl-2-aminoethylphosphonate (R04920, EC 2.7.8.1). Catalysed by ethanolaminephosphotransferase: selenoi; choline/ethanolamine phosphotransferase: cept1b.
  trans-3-Hydroxy-L-proline <=> 1-Pyrroline-2-carboxylate. trans-3-Hydroxy-L-proline <=> 1-Pyrroline-2-carboxylate + H2O (R04374, EC 4.2.1.77). Catalysed by trans-L-3-hydroxyproline dehydratase: 137169140.
  1-(1-Alkenyl)-sn-glycero-3-phosphoethanolamine <=> O-1-Alk-1-enyl-2-acyl-sn-glycero-3-phosphoethanolamine. Acyl-CoA + 1-(1-Alkenyl)-sn-glycero-3-phosphoethanolamine <=> CoA + O-1-Alk-1-enyl-2-acyl-sn-glycero-3-phosphoethanolamine (R04413, EC 2.3.1.121). Catalysed by lysophospholipid acyltransferase: lpcat4.
  O-1-Alk-1-enyl-2-acyl-sn-glycero-3-phosphoethanolamine <=> 1-Alkyl-2-acylglycerophosphoethanolamine. 1-Alkyl-2-acylglycerophosphoethanolamine + 2 Ferrocytochrome b5 + Oxygen + 2 H+ <=> O-1-Alk-1-enyl-2-acyl-sn-glycero-3-phosphoethanolamine + 2 Ferricytochrome b5 + 2 H2O (R04571, EC 1.14.19.77). Catalysed by plasmanylethanolamine desaturase: peds1a (137182515), peds1b (137184907).
  O-1-Alk-1-enyl-2-acyl-sn-glycero-3-phosphoethanolamine <=> 1-Alkenyl-2-acylglycerol. O-1-Alk-1-enyl-2-acyl-sn-glycero-3-phosphoethanolamine + CMP <=> 1-Alkenyl-2-acylglycerol + CDP-ethanolamine (R07384, EC 2.7.8.1). Catalysed by ethanolaminephosphotransferase: selenoi; choline/ethanolamine phosphotransferase: cept1b.
  O-1-Alk-1-enyl-2-acyl-sn-glycero-3-phosphoethanolamine <=> 2-Acyl-1-(1-alkenyl)-sn-glycero-3-phosphate. O-1-Alk-1-enyl-2-acyl-sn-glycero-3-phosphoethanolamine + H2O <=> 2-Acyl-1-(1-alkenyl)-sn-glycero-3-phosphate + Ethanolamine (R07385, EC 3.1.4.4). Catalysed by phospholipase D1/2: pld1b, pld2, pld1a; phospholipase D3/4: pld3, 137200319.
  Phosphatidylinositol-3,4,5-trisphosphate <=> 1-Phosphatidyl-D-myo-inositol 4,5-bisphosphate. Phosphatidylinositol-3,4,5-trisphosphate + H2O <=> 1-Phosphatidyl-D-myo-inositol 4,5-bisphosphate + Orthophosphate (R04513, EC 3.1.3.67). Catalysed by phosphatidylinositol-3,4,5-trisphosphate 3-phosphatase and dual-specificity protein phosphatase PTEN: ptenb, 137197129.
  Phosphatidylinositol-3,4,5-trisphosphate <=> 1-Phosphatidyl-D-myo-inositol 4,5-bisphosphate. ATP + 1-Phosphatidyl-D-myo-inositol 4,5-bisphosphate <=> ADP + Phosphatidylinositol-3,4,5-trisphosphate (R04545, EC 2.7.1.153). Catalysed by phosphatidylinositol-4,5-bisphosphate 3-kinase catalytic subunit alpha/beta/delta: zgc:158659 (137174339), pik3cd (137184360), pik3cb (137185722), pik3ca (137187438), 137193893; phosphatidylinositol-4,5-bisphosphate 3-kinase catalytic subunit gamma: pik3cg (137175584), si:rp71-17i16.5 (137184012).
  D-Galactosyl-N-acetyl-D-galactosaminyl-(N-acetylneuraminyl)-D-galactosyl-D-glucosylceramide <=> N-Acetyl-D-galactosaminyl-(N-acetylneuraminyl)-D-galactosyl-D-glucosylceramide. D-Galactosyl-N-acetyl-D-galactosaminyl-(N-acetylneuraminyl)-D-galactosyl-D-glucosylceramide + H2O <=> N-Acetyl-D-galactosaminyl-(N-acetylneuraminyl)-D-galactosyl-D-glucosylceramide + D-Galactose (R04633, EC 3.2.1.23). Catalysed by beta-galactosidase: glb1.
  N-Acetyl-D-galactosaminyl-(N-acetylneuraminyl)-D-galactosyl-D-glucosylceramide <=> GM3. N-Acetyl-D-galactosaminyl-(N-acetylneuraminyl)-D-galactosyl-D-glucosylceramide + H2O <=> GM3 + N-Acetyl-D-galactosamine (R04586, EC 3.2.1.52). Catalysed by hexosaminidase: hexb, hexa.
  GM3 <=> Lactosylceramide. Lactosylceramide + N-Acetylneuraminate <=> GM3 + H2O (R03491, EC 3.2.1.18). Catalysed by sialidase-2/3/4: neu4, neu3.1.
  21-Deoxycortisol <=> 11beta-Hydroxyprogesterone. 21-Deoxycortisol + [Oxidized NADPH---hemoprotein reductase] + H2O <=> 11beta-Hydroxyprogesterone + [Reduced NADPH---hemoprotein reductase] + Oxygen (R04852, EC 1.14.14.19). Catalysed by steroid 17alpha-monooxygenase / 17alpha-hydroxyprogesterone deacetylase: cyp17a2, cyp17a1.
  5-Hydroxyindoleacetaldehyde <=> 5-Hydroxyindoleacetate. 5-Hydroxyindoleacetaldehyde + NAD+ + H2O <=> 5-Hydroxyindoleacetate + H+ + NADH (R04903, EC 1.2.1.3). Catalysed by aldehyde dehydrogenase (NAD+): aldh16a1, 137185612, 137185613, 137192016, aldh3a2b; aldehyde dehydrogenase family 9 member A1: aldh9a1a.1, aldh9a1b; aldehyde dehydrogenase family 7 member A1: aldh7a1.
  5-Hydroxyindoleacetaldehyde <=> 5-Hydroxyindoleacetate. 5-Hydroxyindoleacetaldehyde + Oxygen + H2O <=> 5-Hydroxyindoleacetate + Hydrogen peroxide (R04904, EC 1.2.3.1). Catalysed by aldehyde oxidase: aox5, aox6.
  5-Hydroxykynurenamine <=> 4,6-Dihydroxyquinoline. 5-Hydroxykynurenamine + H2O + Oxygen <=> 4,6-Dihydroxyquinoline + Ammonia + Hydrogen peroxide + H2O (R04908, EC 1.4.3.4). Catalysed by monoamine oxidase: si:ch211-127i16.2, maoa.
  5-Hydroxykynurenamine <=> 5-Hydroxykynurenine. 5-Hydroxykynurenamine + CO2 <=> 5-Hydroxykynurenine (R04909, EC 4.1.1.28). Catalysed by aromatic-L-amino-acid/L-tryptophan decarboxylase: ddc.
  Se-Methyl-L-selenocysteine <=> Methaneselenol. Se-Methyl-L-selenocysteine + H2O <=> Pyruvate + Ammonia + Methaneselenol (R09366, EC 4.4.1.13). Catalysed by kynurenine---oxoglutarate transaminase / cysteine-S-conjugate beta-lyase / glutamine---phenylpyruvate transaminase: kyat1.
  L-Selenocystathionine <=> Selenohomocysteine. L-Selenocystathionine + H2O <=> Selenohomocysteine + Ammonia + Pyruvate (R04941, EC 4.4.1.13). Catalysed by kynurenine---oxoglutarate transaminase / cysteine-S-conjugate beta-lyase / glutamine---phenylpyruvate transaminase: kyat1.

Name of this pathway: Metabolic pathways - Thunnus thynnus (Atlantic bluefin tuna)
KEGG pathway tty01100
